678932.3 (emmamglass/ProbioticsAndWomensHealth): Limonene and pinene degradation
Organism: Auritidibacter ignavus
8 reactions and 14 genes.
The model file names no subsystems; reactions are grouped by the subsystem or pathway that their identifiers have in BiGG, VMH, KEGG or MetaCyc, so a group may be only a fragment of its pathway.
The model names genes by KEGG entries, such as aul:DCC27_002795. These are probably homologs, not this organism's own genes.

reaction | equation | compartment | EC | gene rule | PMID
cis-2-Methyl-5-isopropylhexa-2,5-dienoyl-CoA hydro-lyase | cis-2-Methyl-5-isopropylhexa-2,5-dienoyl-CoA + H2O ⇌ 3-Hydroxy-2,6-dimethyl-5-methylene-heptanoyl-CoA | cytosol | 4.2.1.17 | aul:DCC27_002795 or aul:DCC27_009780 or aul:DCC27_005750 or aul:DCC27_008385 or aul:DCC27_005760 | -
trans-2-Methyl-5-isopropylhexa-2,5-dienoyl-CoA hydro-lyase | trans-2-Methyl-5-isopropylhexa-2,5-dienoyl-CoA + H2O ⇌ 3-Hydroxy-2,6-dimethyl-5-methylene-heptanoyl-CoA | cytosol | 4.2.1.17 | aul:DCC27_002795 or aul:DCC27_009780 or aul:DCC27_005750 or aul:DCC27_008385 or aul:DCC27_005760 | -
4-isopropenyl-7-methyloxepan-2-one lactonohydrolase | (4S,7R)-4-Isopropenyl-7-methyl-2-oxo-oxepanone + H2O → (3S)-6-Hydroxy-3-isopropenyl-heptanoate + H+ | cytosol | 3.1.1.83 | paut:Pdca_38290 or lmoi:VV02_16325 or kphy:AOZ06_24390 or sgs:AVL59_21665 | -
limonene,NADPH:oxygen oxidoreductase | (+)-Limonene + NADPH + O2 + H+ → Limonene oxide + H2O + NADP | cytosol | 1.14.13.107 | mthn:4412656_02907 or msa:Mycsm_02075 or mye:AB431_26805 | -
(S)-limonene,NADH:oxygen oxidoreductase | Limonene + NADH + O2 + H+ → (4S)-Limonene-1,2-epoxide + H2O + NAD | cytosol | 1.14.13.107 | mthn:4412656_02907 or msa:Mycsm_02075 or mye:AB431_26805 | -
Limonene 1,2-Monooxygenase | NADH + O2 + H+ + (+)-Limonene → H2O + NAD + Limonene oxide | cytosol | 1.14.13.107 | mthn:4412656_02907 or msa:Mycsm_02075 or mye:AB431_26805 | -
(S)-limonene,NADPH:oxygen oxidoreductase | NADPH + O2 + H+ + Limonene → H2O + NADP + (4S)-Limonene-1,2-epoxide | cytosol | 1.14.13.107 | mthn:4412656_02907 or msa:Mycsm_02075 or mye:AB431_26805 | -
Aldehyde:NAD+ oxidoreductase | Perillaldehyde + H2O + NAD ⇌ Perillic acid + NADH + 2 H+ | cytosol | 1.2.1.3 | aul:DCC27_008820 or bme:BMEII0141 | -